One subsystem of ecoli (jotech/gapseq), a genome-scale metabolic model of an organism or community that the file does not name: 16 reactions and 4 genes.

1. L-Aspartate:2-oxoglutarate aminotransferase, EC 2.6.1.1, 2.6.1.57, 2.6.1.27
   2-Oxoglutarate + L-Aspartate <-> L-Glutamate + Oxaloacetate  (cytosol)
   Genes: NP_415448.1 or NP_418478.1 or YP_026247.1
   KEGG R00355; MetaNetX MNXR96079

2. L-Tryptophan:2-oxoglutarate aminotransferase, EC 2.6.1.1, 2.6.1.57, 2.6.1.27
   2-Oxoglutarate + L-Tryptophan <-> L-Glutamate + Indolepyruvate  (cytosol)
   Genes: NP_415448.1 or NP_418478.1 or YP_026247.1
   KEGG R00684; MetaNetX MNXR104947

3. L-Phenylalanine:2-oxoglutarate aminotransferase, EC 2.6.1.1, 2.6.1.57, 2.6.1.27
   2-Oxoglutarate + L-Phenylalanine <-> L-Glutamate + Phenylpyruvate  (cytosol)
   Genes: NP_415448.1 or NP_418478.1 or YP_026247.1
   MetaNetX MNXR102631

4. L-Tyrosine:2-oxoglutarate aminotransferase, EC 2.6.1.1, 2.6.1.57, 2.6.1.27
   2-Oxoglutarate + L-Tyrosine <-> L-Glutamate + p-hydroxyphenylpyruvate  (cytosol)
   Genes: NP_415448.1 or NP_418478.1 or YP_026247.1
   KEGG R00734; MetaNetX MNXR105000

5. L-Cysteine:2-oxoglutarate aminotransferase, EC 2.6.1.1, 2.6.1.57, 2.6.1.27
   2-Oxoglutarate + L-Cysteine <-> L-Glutamate + Mercaptopyruvate  (cytosol)
   Genes: NP_415448.1 or NP_418478.1 or YP_026247.1
   KEGG R00895, R00896; MetaNetX MNXR96990

6. L-Cysteate:2-oxoglutarate aminotransferase, EC 2.6.1.1, 2.6.1.57, 2.6.1.27
   2-Oxoglutarate + L-Cysteate <-> L-Glutamate + 3-Sulfopyruvate  (cytosol)
   Genes: NP_415448.1 or NP_418478.1 or YP_026247.1
   KEGG R02433; MetaNetX MNXR95161

7. 3-Sulfino-L-alanine:2-oxoglutarate aminotransferase, EC 2.6.1.1, 2.6.1.57, 2.6.1.27
   2-Oxoglutarate + 3-Sulfinoalanine <-> L-Glutamate + 3-Sulfinopyruvate  (cytosol)
   Genes: NP_415448.1 or NP_418478.1 or YP_026247.1
   KEGG R02619; MetaNetX MNXR107620

8. 5-Hydroxy-L-tryptophan:2-oxoglutarate aminotransferase, EC 2.6.1.1, 2.6.1.57, 2.6.1.27
   2-Oxoglutarate + 5-Hydroxy-L-tryptophan <-> L-Glutamate + 5-Hydroxyindolepyruvate  (cytosol)
   Genes: NP_415448.1 or NP_418478.1 or YP_026247.1
   MetaNetX MNXR107675

9. L-erythro-4-Hydroxyglutamate:2-oxoglutarate aminotransferase, EC 2.6.1.1, 2.6.1.57, 2.6.1.27
   2-Oxoglutarate + (2S,4R)-2-amino-4-hydroxypentanedioate <-> L-Glutamate + (2R)-2-hydroxy-4-oxopentanedioate  (cytosol)
   Genes: NP_415448.1 or NP_418478.1 or YP_026247.1

10. 4-hydroxyphenyllactate:NAD+ oxidoreductase, EC 1.1.1.110
   NAD + HPL <-> H+ + NADH + p-hydroxyphenylpyruvate  (cytosol)
   Genes: NP_415898.1
   KEGG R03336; MetaNetX MNXR94842

11. (R)-3-(4-hydroxyphenyl)lactate:NAD+ 2-oxidoreductase, EC 1.1.1.110
   NAD + (R)-3-(4-Hydroxyphenyl)lactate <-> H+ + NADH + p-hydroxyphenylpyruvate  (cytosol)
   Genes: NP_415898.1
   KEGG R03337; MetaNetX MNXR108103

12. 4-Hydroxyphenyllactate:NADP+ oxidoreductase, EC 1.1.1.110
   NADP + HPL <-> H+ + NADPH + p-hydroxyphenylpyruvate  (cytosol)
   Genes: NP_415898.1
   KEGG R03338; MetaNetX MNXR108104

13. (R)-3-(4-hydroxyphenyl)lactate:NADP+ 2-oxidoreductase, EC 1.1.1.110
   NADP + (R)-3-(4-Hydroxyphenyl)lactate <-> H+ + NADPH + p-hydroxyphenylpyruvate  (cytosol)
   Genes: NP_415898.1
   KEGG R03339; MetaNetX MNXR108105

14. Phenyllactate:NAD+ oxidoreductase, EC 1.1.1.110
   NAD + PLCT <-> H+ + NADH + Phenylpyruvate  (cytosol)
   Genes: NP_415898.1
   MetaNetX MNXR106955

15. Phenyllactate:NADP+ oxidoreductase, EC 1.1.1.110
   NADP + PLCT <-> H+ + NADPH + Phenylpyruvate  (cytosol)
   Genes: NP_415898.1
   MetaNetX MNXR106956

16. Indolelactate:NAD+ oxidoreductase, EC 1.1.1.110
   NAD + Indolelactate <-> H+ + NADH + Indolepyruvate  (cytosol)
   Genes: NP_415898.1
   KEGG R01971; MetaNetX MNXR107253

Genes: NP_415448.1, NP_418478.1, YP_026247.1, NP_415898.1

Subsystem: PWY-8017-2